Pathway: Nitrogen metabolism - Thermosynechococcus sp. CL-1
KEGG pathway thec00910
Organism: Thermosynechococcus sp. CL-1 (Prokaryotes > Bacteria > Cyanobacteriota > Thermosynechococcus)
Genes are placed on KEGG's reference pathway by orthology. The organism may not use every step.
Only part of this genome's gene assignments is listed here.
Class: Metabolism > Energy metabolism

The biological process of the nitrogen cycle is a complex interplay among different microorganisms catalyzing different reactions, where nitrogen is found in various oxidation states ranging from +5 in nitrate to -3 in ammonia. The core nitrogen cycle involves four reduction pathways and two oxidation pathways. Nitrogen fixation is the process of reducing atmospheric molecular nitrogen to ammonia, a biologically useful reduced form incorporated into amino acids and other vital compounds. The ability of fixing atmospheric nitrogen by the nitrogenase enzyme complex is present in restricted prokaryotes (diazotrophs). The other reduction pathways are assimilatory nitrate reduction and dissimilatory nitrate reduction both for conversion to ammonia, and denitrification. Denitrification is a respiration in which nitrate or nitrite is reduced as a terminal electron acceptor under low oxygen or anoxic conditions, producing gaseous nitrogen compounds (N2, NO and N2O) to the atmosphere. The two oxidation pathways are nitrification and anaerobic ammonium oxidation (anammox). Nitrification is the oxidation of ammonia (NH3) with oxygen into nitrite followed by the oxidation of nitrite into nitrate. The first step is performed by ammonia-oxidizing microorganisms (e.g., Nitrosomonas and Nitrosococcus) and the second step by nitrite-oxidizing microorganisms (e.g., Nitrobacter). Anammox is a biochemical process of oxidizing ammonium (NH4+) into dinitrogen gas (N2) using nitrite as an electron acceptor. It occurs in the anammoxosome, a membrane bound compartment inside the cytoplasm, of anammox bacteria (e.g., Planctomycetes).

Reactions:
* Ammonia => L-Glutamine. ATP + L-Glutamate + Ammonia <=> ADP + Orthophosphate + L-Glutamine (R00253, EC 6.3.1.2). Catalysed by glutamine synthetase: glnA (FFX45_05895).

Other genes on the map:
* ntrB (FFX45_09315): nitrate/nitrite transport system permease protein [K15577]
